Pichia pastoris GEM model (genmnz/ashry): Methionine Metabolism
Organism: Komagataella pastoris
22 reactions.

1. O-succinylhomoserine lyase (elimination), reversible, EC 4.2.99.9
   H2O + O-Succinyl-L-homoserine <-> H+ + Ammonium + Succinate + 2-Oxobutanoate  (cytosol)

2. cystathione b-lyase, peroxisomal, EC 4.4.1.8
   H2O + L-Cystathionine -> Ammonium + Pyruvate + L-Homocysteine  (peroxisome)

3. 5'-methylthioadenosine phosphorylase, EC 2.4.2.28
   Phosphate + 5-Methylthioadenosine -> Adenine + 5-Methylthio-5-deoxy-D-ribose 1-phosphate  (cytosol)

4. 5-methylthioribose kinase, EC 2.7.1.100
   ATP + 5-Methylthio-D-ribose <-> H+ + ADP + 5-Methylthio-5-deoxy-D-ribose 1-phosphate  (cytosol)

5. 5-methylthioribose-1-phosphate isomerase, EC 5.3.1.23
   5-Methylthio-5-deoxy-D-ribose 1-phosphate <-> 5-Methylthio-5-deoxy-D-ribulose 1-phosphate  (cytosol)

6. 5-Methylthio-5-deoxy-D-ribulose 1-phosphate dehydratase, EC 4.2.1.109
   5-Methylthio-5-deoxy-D-ribulose 1-phosphate -> H2O + 2,3-diketo-5-methylthio-1-phosphopentane  (cytosol)

7. homoserine O-trans-acetylase, EC 2.3.1.31
   Acetyl-CoA + L-Homoserine <-> CoA + O-Acetyl-L-homoserine  (mitochondria)

8. methylthioadenosine nucleosidase, EC 3.2.2.9
   H2O + 5-Methylthioadenosine -> Adenine + 5-Methylthio-D-ribose  (cytosol)

9. homoserine O-trans-acetylase, EC 2.3.1.31
   Acetyl-CoA + L-Homoserine <-> CoA + O-Acetyl-L-homoserine  (cytosol)

10. O-acetylhomoserine (thiol)-lyase, EC 4.2.99.10
   O-Acetyl-L-homoserine + Methanethiol -> H+ + L-Methionine + Acetate  (cytosol)

11. methionine adenosyltransferase, EC 2.5.1.6
   H2O + ATP + L-Methionine -> Diphosphate + Phosphate + S-Adenosyl-L-methionine  (cytosol)

12. adenosylmethionine decarboxylase, EC 4.1.1.50
   H+ + S-Adenosyl-L-methionine -> CO2 + S-Adenosylmethioninamine  (cytosol)

13. diphthine synthase, EC 2.1.1.98
   S-Adenosyl-L-methionine + 2-(3-Carboxy-3-aminopropyl)-L-histidine -> H+ + S-Adenosyl-L-homocysteine + 2-[3-Carboxy-3-(methylammonio)propyl]-L-histidine  (cytosol)

14. adenosylhomocysteinase, EC 3.3.1.1
   H2O + S-Adenosyl-L-homocysteine -> Adenosine + L-Homocysteine  (cytosol)

15. 5-methyltetrahydropteroyltriglutamate-homocysteine S-methyltransferase, EC 2.1.1.14
   L-Homocysteine + 5-Methyltetrahydropteroyltri-L-glutamate -> L-Methionine + Tetrahydropteroyltri-L-glutamate  (cytosol)

16. methionine synthase, EC 2.1.1.13
   L-Homocysteine + 5-Methyltetrahydrofolate -> L-Methionine + Tetrahydrofolate  (cytosol)

17. O-acetylhomoserine (thiol)-lyase, EC 2.5.1.49
   Hydrogen sulfide + O-Acetyl-L-homoserine -> H+ + L-Homocysteine + Acetate  (cytosol)

18. Cystathionine gamma-synthase, EC 2.5.1.48
   L-Cysteine + O-Acetyl-L-homoserine -> H+ + Acetate + L-Cystathionine  (cytosol)

19. cystathionine g-lyase, EC 4.4.1.1
   H2O + L-Cystathionine -> Ammonium + L-Cysteine + 2-Oxobutanoate  (cytosol)

20. O-succinylhomoserine lyase (L-cysteine), EC 4.2.99.9
   L-Cysteine + O-Succinyl-L-homoserine -> H+ + Succinate + L-Cystathionine  (cytosol)

21. cystathionine b-lyase, EC 4.4.1.8
   H2O + L-Cystathionine -> Ammonium + L-Homocysteine + Pyruvate  (cytosol)

22. 2-keto-4-methylthiobutyrate transamination, EC 2.6.1.57
   L-Glutamate + 2-keto-4-methylthiobutyrate -> 2-Oxoglutarate + L-Methionine  (cytosol)